Limonene and pinene degradation in Aspergillus niger (strain CBS 513.88 / FGSC A1513)
Subsystem of Path2Models BMID000000141351, a genome-scale metabolic model of Aspergillus niger (strain CBS 513.88 / FGSC A1513). It holds 3 reactions and 3 genes.
The model assigns no subsystems; reactions are grouped by the KEGG pathway of their KEGG reaction, so a group may be only a fragment of its pathway. Arrows are two-way because the pipeline did not curate directions.

1. Aldehyde:NAD+ oxidoreductase (MNXR4546_i), EC 1.2.1.3
   H2O + perillyl aldehyde + NAD(+) <=> 2 H(+) + NADH(2-) + perillate  (intracellular)
   Genes: ANI_1_1024074 or ANI_1_226174
   KEGG R06366

2. alpha-Pinene dehydrogenase (MNXR60106_i), EC 1.14.-.-
   H2O + Myrtenol + an oxidized electron acceptor <=> AH2 + dioxygen + alpha-pinene  (intracellular)
   Genes: ANI_1_2128184
   KEGG R06401

3. alpha-Pinene monooxygenase (MNXR60109_i), EC 1.14.-.-
   H2O + pinocarveol <=> 2 H(+) + dioxygen + alpha-pinene + 2 e(-)  (intracellular)
   Genes: ANI_1_2128184
   KEGG R06404

Genes: ANI_1_1024074, ANI_1_226174, ANI_1_2128184